37330.24 (emmamglass/ProbioticsAndWomensHealth): Limonene and pinene degradation
Organism: Nocardia nova
10 reactions and 89 genes.
The model file names no subsystems; reactions are grouped by the subsystem or pathway that their identifiers have in BiGG, VMH, KEGG or MetaCyc, so a group may be only a fragment of its pathway.
Gene identifiers with a prefix, such as mhib:MHIB_31620, appear to be sequence matches in KEGG and can belong to other species.

- O2 + (+)-Limonene + NADPH + H+ → Limonene oxide + H2O + NADP in the cytosol. limonene,NADPH:oxygen oxidoreductase (EC 1.14.13.107), encoded by mhib:MHIB_31620 or abai:IMCC26256_11725 or sphb:EP837_02941 or sbh:SBI_00943 or psea:WY02_18195 or src:M271_44285 or phb:HYN04_12230 or trb:HB776_22705.
- Limonene + NADH + O2 + H+ → (4S)-Limonene-1,2-epoxide + H2O + NAD in the cytosol. (S)-limonene,NADH:oxygen oxidoreductase (EC 1.14.13.107), encoded by mhib:MHIB_31620 or abai:IMCC26256_11725 or sphb:EP837_02941 or sbh:SBI_00943 or psea:WY02_18195 or src:M271_44285 or phb:HYN04_12230 or trb:HB776_22705.
- NADH + O2 + H+ + (+)-Limonene → H2O + NAD + Limonene oxide in the cytosol. Limonene 1,2-Monooxygenase (EC 1.14.13.107), encoded by mhib:MHIB_31620 or abai:IMCC26256_11725 or sphb:EP837_02941 or sbh:SBI_00943 or psea:WY02_18195 or src:M271_44285 or phb:HYN04_12230 or trb:HB776_22705.
- NADPH + O2 + H+ + Limonene → H2O + NADP + (4S)-Limonene-1,2-epoxide in the cytosol. (S)-limonene,NADPH:oxygen oxidoreductase (EC 1.14.13.107), encoded by mhib:MHIB_31620 or abai:IMCC26256_11725 or sphb:EP837_02941 or sbh:SBI_00943 or psea:WY02_18195 or src:M271_44285 or phb:HYN04_12230 or trb:HB776_22705.
- Perillaldehyde + H2O + NAD ⇌ Perillic acid + NADH + 2 H+ in the cytosol. Aldehyde:NAD+ oxidoreductase (EC 1.2.1.3), encoded by nno:NONO_c61390 or gom:D7316_02155 or mhas:MHAS_03050 or nno:NONO_c61610 or sld:T261_0279 or smic:SmB9_32880 or aef:GEV26_09685 or fal:FRAAL0315 or nno:NONO_c11420 or rrz:CS378_10860 or msd:MYSTI_00631 or nno:NONO_c42850 or nno:NONO_c42100 or msg:MSMEI_0320 or psea:WY02_17810 or nno:NONO_c20240.
- (4S,7R)-4-Isopropenyl-7-methyl-2-oxo-oxepanone + H2O → (3S)-6-Hydroxy-3-isopropenyl-heptanoate + H+ in the cytosol. 4-isopropenyl-7-methyloxepan-2-one lactonohydrolase (EC 3.1.1.83), encoded by palg:HFP57_12020 or nah:F5544_37505 or buo:BRPE64_ACDS02780 or svl:Strvi_8470 or nsr:NS506_02301 or pset:THL1_2258 or nad:NCTC11293_04103 or lmoi:VV02_16325 or brk:CWS35_14895 or span:AWL63_23800 or cfus:CYFUS_004828 or pmob:HG718_09215 or kphy:AOZ06_24390 or mchi:AN480_04150 or brc:BCCGELA001_11680 or nno:NONO_c63960 or mgk:FSB76_22210 or gom:D7316_04097 or lmoi:VV02_08280 or aoi:AORI_3202.
- cis-2-Methyl-5-isopropylhexa-2,5-dienoyl-CoA + H2O ⇌ 3-Hydroxy-2,6-dimethyl-5-methylene-heptanoyl-CoA in the cytosol. cis-2-Methyl-5-isopropylhexa-2,5-dienoyl-CoA hydro-lyase (EC 4.2.1.17), encoded by mste:MSTE_00765 or mmal:CKJ54_07475 or nno:NONO_c52940 or nno:NONO_c42430 or god:GKZ92_03765 or nno:NONO_c40380 or nca:Noca_0802 or nno:NONO_c07390 or nno:NONO_c04130 or nno:NONO_c71900 or pmad:BAY61_15265 or nno:NONO_c19740 or mav:MAV_1811 or sphr:BSY17_3460 or sphm:G432_06305 or fal:FRAAL3491 or pseh:XF36_07695 or fal:FRAAL4766 or gor:KTR9_2789 or nno:NONO_c12150 or nno:NONO_c02870 or nno:NONO_c43290 or nno:NONO_c62120 or sok:D0B54_16600 or nno:NONO_c61350 or nno:NONO_c06770 or nno:NONO_c08320 or svi:Svir_30240 or nno:NONO_c05250 or nno:NONO_c68130 or fal:FRAAL3484 or nno:NONO_c43900 or fre:Franean1_2724 or nno:NONO_c05110 or nno:NONO_c42720 or nno:NONO_c43460 or nno:NONO_c03500 or nno:NONO_c43850 or ccx:COCOR_03099 or rrt:4535765_04118 or nno:NONO_c12170.
- trans-2-Methyl-5-isopropylhexa-2,5-dienoyl-CoA + H2O ⇌ 3-Hydroxy-2,6-dimethyl-5-methylene-heptanoyl-CoA in the cytosol. trans-2-Methyl-5-isopropylhexa-2,5-dienoyl-CoA hydro-lyase (EC 4.2.1.17), encoded by mste:MSTE_00765 or mmal:CKJ54_07475 or nno:NONO_c52940 or nno:NONO_c42430 or god:GKZ92_03765 or nno:NONO_c40380 or nca:Noca_0802 or nno:NONO_c07390 or nno:NONO_c04130 or nno:NONO_c71900 or pmad:BAY61_15265 or nno:NONO_c19740 or mav:MAV_1811 or sphr:BSY17_3460 or sphm:G432_06305 or fal:FRAAL3491 or pseh:XF36_07695 or fal:FRAAL4766 or gor:KTR9_2789 or nno:NONO_c12150 or nno:NONO_c02870 or nno:NONO_c43290 or nno:NONO_c62120 or sok:D0B54_16600 or nno:NONO_c61350 or nno:NONO_c06770 or nno:NONO_c08320 or svi:Svir_30240 or nno:NONO_c05250 or nno:NONO_c68130 or fal:FRAAL3484 or nno:NONO_c43900 or fre:Franean1_2724 or nno:NONO_c05110 or nno:NONO_c42720 or nno:NONO_c43460 or nno:NONO_c03500 or nno:NONO_c43850 or ccx:COCOR_03099 or rrt:4535765_04118 or nno:NONO_c12170.
- (1R,2R,4S)-1-methyl-4-(prop-1-en-2-yl)cyclohexane-1,2-diol → H2O + (4S)-Limonene-1,2-epoxide in the cytosol. limonene-1,2-epoxide hydrolase (EC 3.3.2.8), encoded by mfj:MFLOJ_04160 or nno:NONO_c65410 or nfa:NFA_41920 or nfr:ERS450000_05723.
- Limonene-1,2-diol → Limonene oxide + H2O in the cytosol. limonene-1,2-epoxide hydrolase (EC 3.3.2.8), encoded by mfj:MFLOJ_04160 or nno:NONO_c65410 or nfa:NFA_41920 or nfr:ERS450000_05723.

Genes: mhib:MHIB_31620, abai:IMCC26256_11725, sphb:EP837_02941, sbh:SBI_00943, psea:WY02_18195, src:M271_44285, phb:HYN04_12230, trb:HB776_22705, nno:NONO_c61390, gom:D7316_02155, mhas:MHAS_03050, nno:NONO_c61610, sld:T261_0279, smic:SmB9_32880, aef:GEV26_09685, fal:FRAAL0315, nno:NONO_c11420, rrz:CS378_10860, msd:MYSTI_00631, nno:NONO_c42850, nno:NONO_c42100, msg:MSMEI_0320, psea:WY02_17810, nno:NONO_c20240, palg:HFP57_12020, nah:F5544_37505, buo:BRPE64_ACDS02780, svl:Strvi_8470, nsr:NS506_02301, pset:THL1_2258, nad:NCTC11293_04103, lmoi:VV02_16325, brk:CWS35_14895, span:AWL63_23800, cfus:CYFUS_004828, pmob:HG718_09215, kphy:AOZ06_24390, mchi:AN480_04150, brc:BCCGELA001_11680, nno:NONO_c63960, mgk:FSB76_22210, gom:D7316_04097, lmoi:VV02_08280, aoi:AORI_3202, mste:MSTE_00765, mmal:CKJ54_07475, nno:NONO_c52940, nno:NONO_c42430, god:GKZ92_03765, nno:NONO_c40380, nca:Noca_0802, nno:NONO_c07390, nno:NONO_c04130, nno:NONO_c71900, pmad:BAY61_15265, nno:NONO_c19740, mav:MAV_1811, sphr:BSY17_3460, sphm:G432_06305, fal:FRAAL3491, pseh:XF36_07695, fal:FRAAL4766, gor:KTR9_2789, nno:NONO_c12150, nno:NONO_c02870, nno:NONO_c43290, nno:NONO_c62120, sok:D0B54_16600, nno:NONO_c61350, nno:NONO_c06770, nno:NONO_c08320, svi:Svir_30240, nno:NONO_c05250, nno:NONO_c68130, fal:FRAAL3484, nno:NONO_c43900, fre:Franean1_2724, nno:NONO_c05110, nno:NONO_c42720, nno:NONO_c43460, nno:NONO_c03500, nno:NONO_c43850, ccx:COCOR_03099, rrt:4535765_04118, nno:NONO_c12170, mfj:MFLOJ_04160, nno:NONO_c65410, nfa:NFA_41920, nfr:ERS450000_05723